inosine-5'-phosphate biosynthesis II in Nostoc punctiforme
Subsystem of Nostoc-punctiforme (paromita98/RECONSTRUCTION-OF-GENOME-SCALE-METABOLIC-MODEL), a genome-scale metabolic model of Nostoc punctiforme. It holds 5 reactions and 3 genes.

1. N6-(1,2-dicarboxyethyl)AMP AMP-lyase (fumarate-forming), EC 4.3.2.2
   Adenylosuccinate <-> AMP + Fumarate  (cytosol)
   Genes: NC_010628_1_3137014_3135722
   KEGG R01083; MetaNetX MNXR95493

2. 1-(5'-Phosphoribosyl)-5-amino-4-(N-succinocarboxamide)-imidazole AMP-lyase, EC 4.3.2.2
   SAICAR <-> H+ + Fumarate + AICAR  (cytosol)
   Genes: NC_010628_1_3137014_3135722
   MetaNetX MNXR95494

3. 10-Formyltetrahydrofolate:5'-phosphoribosyl-5-amino-4-imidazolecarboxamide formyltransferase, EC 2.1.2.3
   10-Formyltetrahydrofolate + AICAR <-> Tetrahydrofolate + FAICAR  (cytosol)
   Genes: NC_010628_1_7795995_7794454
   KEGG R04560; MetaNetX MNXR95639

4. IMP 1,2-hydrolase (decyclizing), EC 3.5.4.10
   H2O + IMP <-> FAICAR  (cytosol)
   Genes: NC_010628_1_7795995_7794454
   KEGG R01127; MetaNetX MNXR100783

5. 1-(5-Phosphoribosyl)-5-amino-4-carboxyimidazole:L-aspartate ligase (ADP-forming), EC 6.3.2.6
   ATP + L-Aspartate + 5'-Phosphoribosyl-4-carboxy-5-aminoimidazole -> Phosphate + H+ + ADP + SAICAR  (cytosol)
   Genes: NC_010628_1_3623841_3624557
   MetaNetX MNXR103158

Genes: NC_010628_1_3137014_3135722, NC_010628_1_7795995_7794454, NC_010628_1_3623841_3624557